Metabolic pathways - Staphylococcus schweitzeri (part 3 of 6)
KEGG pathway ssh01100
Organism: Staphylococcus schweitzeri (Prokaryotes > Bacteria > Bacilli > Staphylococcus)
The steps and any description are KEGG's general ones. This genome's genes are matched to them by orthology.

[UDP-L-FucNAc biosynthesis, UDP-GlcNAc => UDP-L-FucNAc (module M00923, complete in this genome)]
(4) UDP-2-acetamido-2,6-dideoxy-beta-L-talose <=> UDP-N-acetyl-beta-L-fucosamine (R10676, EC 5.1.3.28). Catalysed by UDP-N-acetyl-L-fucosamine synthase: mnaA_1 (NCTC13712_00110).

[Proline metabolism (module M00972, complete in this genome)]
(1) L-Ornithine <=> L-Glutamate 5-semialdehyde. L-Ornithine + 2-Oxoglutarate <=> L-Glutamate 5-semialdehyde + L-Glutamate (R00667, EC 2.6.1.13). Catalysed by ornithine--oxo-acid transaminase: rocD2_1 (NCTC13712_00139), rocD2_2 (NCTC13712_00902).
(2) L-Glutamate 5-semialdehyde <=> (S)-1-Pyrroline-5-carboxylate. L-Glutamate 5-semialdehyde <=> (S)-1-Pyrroline-5-carboxylate + H2O (R03314). Non-enzymatic.
(3) (S)-1-Pyrroline-5-carboxylate <=> L-Proline. L-Proline + NAD+ <=> (S)-1-Pyrroline-5-carboxylate + NADH + H+ (R01248, EC 1.5.1.2). Catalysed by pyrroline-5-carboxylate reductase: proC (NCTC13712_01495). Alternatively: L-Proline + NADP+ <=> (S)-1-Pyrroline-5-carboxylate + NADPH + H+ (R01251, EC 1.5.1.2). Catalysed by pyrroline-5-carboxylate reductase: proC.
(4) L-Proline <=> (S)-1-Pyrroline-5-carboxylate. L-Proline + Quinone <=> (S)-1-Pyrroline-5-carboxylate + Hydroquinone (R01253, EC 1.5.5.2). Catalysed by proline dehydrogenase: fadM (NCTC13712_01757).

[Thiamine salvage pathway, HMP/HET => TMP (module M00899, complete in this genome)]
(1) 5-(2-Hydroxyethyl)-4-methylthiazole <=> 4-Methyl-5-(2-phosphooxyethyl)thiazole. ATP + 5-(2-Hydroxyethyl)-4-methylthiazole <=> ADP + 4-Methyl-5-(2-phosphooxyethyl)thiazole (R04448, EC 2.7.1.50). Catalysed by hydroxyethylthiazole kinase: thiM (NCTC13712_02033).
(2) New starting compound: 4-Amino-5-hydroxymethyl-2-methylpyrimidine <=> 4-Amino-2-methyl-5-(phosphooxymethyl)pyrimidine. ATP + 4-Amino-5-hydroxymethyl-2-methylpyrimidine <=> ADP + 4-Amino-2-methyl-5-(phosphooxymethyl)pyrimidine (R03471, EC 2.7.1.49). Catalysed by hydroxymethylpyrimidine/phosphomethylpyrimidine kinase: thiD (NCTC13712_02034).
(3) 4-Amino-2-methyl-5-(phosphooxymethyl)pyrimidine <=> 4-Amino-5-hydroxymethyl-2-methylpyrimidine diphosphate. ATP + 4-Amino-2-methyl-5-(phosphooxymethyl)pyrimidine <=> ADP + 4-Amino-5-hydroxymethyl-2-methylpyrimidine diphosphate (R04509, EC 2.7.4.7). Catalysed by hydroxymethylpyrimidine/phosphomethylpyrimidine kinase: thiD.
(4) 4-Amino-5-hydroxymethyl-2-methylpyrimidine diphosphate + 4-Methyl-5-(2-phosphooxyethyl)thiazole <=> Thiamin monophosphate. 4-Amino-5-hydroxymethyl-2-methylpyrimidine diphosphate + 4-Methyl-5-(2-phosphooxyethyl)thiazole <=> Diphosphate + Thiamin monophosphate (R03223, EC 2.5.1.3). Catalysed by thiamine-phosphate pyrophosphorylase: thiE (NCTC13712_02032).

[C10-C20 isoprenoid biosynthesis, bacteria (module M00364, complete in this genome)]
(1) Dimethylallyl diphosphate + Isopentenyl diphosphate <=> Geranyl diphosphate. Dimethylallyl diphosphate + Isopentenyl diphosphate <=> Diphosphate + Geranyl diphosphate (R01658, EC 2.5.1.1). Catalysed by geranylgeranyl diphosphate synthase, type II: NCTC13712_01520.
(2) Geranyl diphosphate + Isopentenyl diphosphate <=> trans,trans-Farnesyl diphosphate. Geranyl diphosphate + Isopentenyl diphosphate <=> Diphosphate + trans,trans-Farnesyl diphosphate (R02003, EC 2.5.1.10). Catalysed by geranylgeranyl diphosphate synthase, type II: NCTC13712_01520.
(3) trans,trans-Farnesyl diphosphate + Isopentenyl diphosphate <=> Geranylgeranyl diphosphate. trans,trans-Farnesyl diphosphate + Isopentenyl diphosphate <=> Diphosphate + Geranylgeranyl diphosphate (R02061, EC 2.5.1.29). Catalysed by geranylgeranyl diphosphate synthase, type II: NCTC13712_01520.

[UDP-Glc biosynthesis, Glc => UDP-Glc (module M00549, complete in this genome)]
(1) alpha-D-Glucose <=> alpha-D-Glucose 6-phosphate. Reaction R01786 (glcK), as in step 1 of module M00001.
(2) alpha-D-Glucose 6-phosphate <=> D-Glucose 1-phosphate. D-Glucose 1-phosphate <=> alpha-D-Glucose 6-phosphate (R00959, EC 5.4.2.2). Catalysed by phosphoglucomutase: pgcA (NCTC13712_02440).
(3) D-Glucose 1-phosphate <=> UDP-glucose. UTP + D-Glucose 1-phosphate <=> Diphosphate + UDP-glucose (R00289, EC 2.7.7.9). Catalysed by UTP--glucose-1-phosphate uridylyltransferase: gtaB (NCTC13712_02448).

[Betaine biosynthesis, choline => betaine (module M00555, complete in this genome)]
(1) Choline <=> Betaine aldehyde. Choline + Acceptor <=> Betaine aldehyde + Reduced acceptor (R01025, EC 1.1.99.1). Catalysed by choline dehydrogenase: betA (NCTC13712_02565).
(2) Betaine aldehyde <=> Betaine. Betaine aldehyde + NAD+ + H2O <=> Betaine + NADH + 2 H+ (R02565, EC 1.2.1.8). Catalysed by betaine-aldehyde dehydrogenase: gbsA (NCTC13712_02566). Alternatively: Betaine aldehyde + NADP+ + H2O <=> Betaine + NADPH + 2 H+ (R02566, EC 1.2.1.8). Catalysed by betaine-aldehyde dehydrogenase: gbsA.

[Pyruvate oxidation, pyruvate => acetyl-CoA (module M00307, complete in this genome)]
(1) Pyruvate + Thiamin diphosphate => 2-(alpha-Hydroxyethyl)thiamine diphosphate. Pyruvate + Thiamin diphosphate <=> 2-(alpha-Hydroxyethyl)thiamine diphosphate + CO2 (R00014, EC 1.2.4.1, 2.2.1.6). Catalysed by pyruvate dehydrogenase E1 component subunit alpha: pdhA (NCTC13712_01039); pyruvate dehydrogenase E1 component subunit beta: pdhB (NCTC13712_01040); acetolactate synthase I/II/III large subunit: ilvB, budB; acetolactate synthase I/III small subunit: NCTC13712_01991.
(2) 2-(alpha-Hydroxyethyl)thiamine diphosphate + Enzyme N6-(lipoyl)lysine <=> [Dihydrolipoyllysine-residue acetyltransferase] S-acetyldihydrolipoyllysine + Thiamin diphosphate (R03270, EC 1.2.4.1). Catalysed by pyruvate dehydrogenase E1 component subunit alpha: pdhA; pyruvate dehydrogenase E1 component subunit beta: pdhB.
(3) [Dihydrolipoyllysine-residue acetyltransferase] S-acetyldihydrolipoyllysine => Acetyl-CoA + Enzyme N6-(dihydrolipoyl)lysine. Acetyl-CoA + Enzyme N6-(dihydrolipoyl)lysine <=> CoA + [Dihydrolipoyllysine-residue acetyltransferase] S-acetyldihydrolipoyllysine (R02569, EC 2.3.1.12). Catalysed by pyruvate dehydrogenase E2 component (dihydrolipoyllysine-residue acetyltransferase): pdhC_1 (NCTC13712_01041).
- Alternative to steps 1-3: Pyruvate <=> Acetyl-CoA. Pyruvate + CoA + NAD+ <=> Acetyl-CoA + CO2 + NADH + H+ (R00209, EC 1.2.1.104). Catalysed by pyruvate dehydrogenase E1 component subunit alpha: pdhA; pyruvate dehydrogenase E1 component subunit beta: pdhB; dihydrolipoyl dehydrogenase: pdhD, NCTC13712_01517; pyruvate dehydrogenase E2 component (dihydrolipoyllysine-residue acetyltransferase): pdhC_1. Alternatively: 2 Reduced ferredoxin + Acetyl-CoA + CO2 + 2 H+ <=> 2 Oxidized ferredoxin + Pyruvate + CoA (R01196, EC 1.2.7.11). Catalysed by 2-oxoglutarate/2-oxoacid ferredoxin oxidoreductase subunit alpha: NCTC13712_01234; 2-oxoglutarate/2-oxoacid ferredoxin oxidoreductase subunit beta: porB.
(4) Enzyme N6-(dihydrolipoyl)lysine <=> Enzyme N6-(lipoyl)lysine. Reaction R07618 (pdhD, NCTC13712_01517), as in step 6 of module M00009.

[Arginine biosynthesis, ornithine => arginine (module M00844, complete in this genome)]
(1) Carbamoyl phosphate + L-Ornithine <=> L-Citrulline. Carbamoyl phosphate + L-Ornithine <=> Orthophosphate + L-Citrulline (R01398, EC 2.1.3.3). Catalysed by ornithine carbamoyltransferase: argF (NCTC13712_01111), arcB (NCTC13712_02589).
(2) L-Citrulline + L-Aspartate <=> N-(L-Arginino)succinate. ATP + L-Citrulline + L-Aspartate <=> AMP + Diphosphate + N-(L-Arginino)succinate (R01954, EC 6.3.4.5). Catalysed by argininosuccinate synthase: argG (NCTC13712_00906).
(3) N-(L-Arginino)succinate <=> L-Arginine + Fumarate. N-(L-Arginino)succinate <=> Fumarate + L-Arginine (R01086, EC 4.3.2.1). Catalysed by argininosuccinate lyase: argH (NCTC13712_00905).

[Staphyloferrin A biosynthesis, L-ornithine => staphyloferrin A (module M00876, complete in this genome)]
(1) L-Ornithine <=> D-Ornithine (R00672, EC 5.1.1.12). Catalysed by ornithine racemase: NCTC13712_02123.
(2) D-Ornithine + Citrate <=> N5-Citryl-D-ornithine. D-Ornithine + Citrate + ATP <=> N5-Citryl-D-ornithine + AMP + Diphosphate (R12353, EC 6.3.2.58). Catalysed by D-ornithine---citrate ligase: iucC_3 (NCTC13712_02126).
(3) N5-Citryl-D-ornithine + Citrate <=> Staphyloferrin A. N5-Citryl-D-ornithine + Citrate + ATP <=> Staphyloferrin A + AMP + Diphosphate (R12354, EC 6.3.2.57). Catalysed by staphyloferrin A synthase: iucA_2 (NCTC13712_02124).

[Lipoic acid biosynthesis, animals and bacteria, octanoyl-ACP => dihydrolipoyl-H => dihydrolipoyl-E2 (module M00883, complete in this genome)]
(1) Octanoyl-[acp] <=> [Glycine cleavage system H]-N6-octanoyl-L-lysine. Octanoyl-[acp] + Glycine cleavage system H <=> [Glycine cleavage system H]-N6-octanoyl-L-lysine + Acyl-carrier protein (R12428, EC 2.3.1.181). Catalysed by lipoyl(octanoyl) transferase: lipM (NCTC13712_01531).
(2) [Glycine cleavage system H]-N6-octanoyl-L-lysine <=> Dihydrolipoylprotein. [Glycine cleavage system H]-N6-octanoyl-L-lysine + [Fe-S] cluster scaffold protein carrying a [4Fe-4S]2+ cluster + 2 S-Adenosyl-L-methionine + 2 Reduced [2Fe-2S] ferredoxin + 8 H+ <=> Dihydrolipoylprotein + [Fe-S] cluster scaffold protein + 2 Hydrogen sulfide + 4 Fe2+ + 2 L-Methionine + 2 5'-Deoxyadenosine + 2 Oxidized [2Fe-2S] ferredoxin (R12424, EC 2.8.1.8). Catalysed by lipoyl synthase: lipA_1 (NCTC13712_00868).
(3) Dihydrolipoylprotein <=> Enzyme N6-(dihydrolipoyl)lysine. Dihydrolipoylprotein + Lipoyl-carrier protein E2 <=> Glycine cleavage system H + Enzyme N6-(dihydrolipoyl)lysine (R12432, EC 2.3.1.204). Catalysed by lipoyl-[GcvH]:protein N-lipoyltransferase: lipL (NCTC13712_00541).

[Staphylopine biosynthesis, L-histidine => staphylopine (module M00949, complete in this genome)]
(1) L-Histidine <=> D-Histidine (R12313, EC 5.1.1.24). Catalysed by histidine racemase: NCTC13712_02422.
(2) D-Histidine <=> (2S)-2-Amino-4-{[(1R)-1-carboxy-2-(1H-imidazol-4-yl)ethyl]amino}butanoate. S-Adenosyl-L-methionine + D-Histidine <=> (2S)-2-Amino-4-{[(1R)-1-carboxy-2-(1H-imidazol-4-yl)ethyl]amino}butanoate + 5'-Methylthioadenosine (R12341, EC 2.5.1.152). Catalysed by histidine 2-aminobutanoyltransferase: NCTC13712_02421.
(3) (2S)-2-Amino-4-{[(1R)-1-carboxy-2-(1H-imidazol-4-yl)ethyl]amino}butanoate <=> Staphylopine. Staphylopine + NADP+ + H2O <=> (2S)-2-Amino-4-{[(1R)-1-carboxy-2-(1H-imidazol-4-yl)ethyl]amino}butanoate + Pyruvate + NADPH + H+ (R12237, EC 1.5.1.52). Catalysed by staphylopine/pseudopaline/yersinopine dehydrogenase: NCTC13712_02420.

[Cysteine biosynthesis, serine => cysteine (module M00021, complete in this genome)]
(1) L-Serine <=> O-Acetyl-L-serine. L-Serine + Acetyl-CoA <=> O-Acetyl-L-serine + CoA (R00586, EC 2.3.1.30). Catalysed by serine O-acetyltransferase: cysE (NCTC13712_00480).
(2) O-Acetyl-L-serine + Hydrogen sulfide <=> L-Cysteine. O-Acetyl-L-serine + Hydrogen sulfide <=> L-Cysteine + Acetate (R00897, EC 2.5.1.47). Catalysed by cysteine synthase: cysK_2 (NCTC13712_00445).

[Phosphate acetyltransferase-acetate kinase pathway, acetyl-CoA => acetate (module M00579, complete in this genome)]
(1) Acetyl-CoA <=> Acetyl phosphate. Acetyl-CoA + Orthophosphate <=> CoA + Acetyl phosphate (R00230, EC 2.3.1.8). Catalysed by phosphate acetyltransferase: pta (NCTC13712_00540).
(2) Acetyl phosphate <=> Acetate. ATP + Acetate <=> ADP + Acetyl phosphate (R00315, EC 2.7.2.1). Catalysed by acetate kinase: ackA (NCTC13712_01701).

[UDP-ManNAcA biosynthesis, UDP-GlcNAc => UDP-ManNAcA (module M01014, complete in this genome)]
(1) UDP-N-acetyl-alpha-D-glucosamine <=> UDP-N-acetyl-D-mannosamine (R00420, EC 5.1.3.14). Catalysed by UDP-N-acetylglucosamine 2-epimerase (non-hydrolysing): mnaA_2 (NCTC13712_00119), mnaA_3 (NCTC13712_02052).
(2) UDP-N-acetyl-D-mannosamine <=> UDP-N-acetyl-D-mannosaminouronate. UDP-N-acetyl-D-mannosamine + 2 NAD+ + H2O <=> UDP-N-acetyl-D-mannosaminouronate + 2 NADH + 2 H+ (R03317, EC 1.1.1.336). Catalysed by UDP-N-acetyl-D-mannosaminuronic acid dehydrogenase: ywqF (NCTC13712_00118).

[Histidine biosynthesis, PRPP => histidine (module M00026, partly present)]
(1) 5-Phospho-alpha-D-ribose 1-diphosphate <=> 1-(5-Phospho-D-ribosyl)-ATP. 1-(5-Phospho-D-ribosyl)-ATP + Diphosphate <=> ATP + 5-Phospho-alpha-D-ribose 1-diphosphate (R01071, EC 2.4.2.17). Catalysed by ATP phosphoribosyltransferase: hisG (NCTC13712_02635).
(2) 1-(5-Phospho-D-ribosyl)-ATP <=> Phosphoribosyl-AMP. 1-(5-Phospho-D-ribosyl)-ATP + H2O <=> Phosphoribosyl-AMP + Diphosphate (R04035, EC 3.6.1.31). Catalysed by phosphoribosyl-AMP cyclohydrolase / phosphoribosyl-ATP pyrophosphohydrolase: hisE (NCTC13712_02628).
(3) Phosphoribosyl-AMP <=> 5-(5-Phospho-D-ribosylaminoformimino)-1-(5-phosphoribosyl)-imidazole-4-carboxamide. Phosphoribosyl-AMP + H2O <=> 5-(5-Phospho-D-ribosylaminoformimino)-1-(5-phosphoribosyl)-imidazole-4-carboxamide (R04037, EC 3.5.4.19). Catalysed by phosphoribosyl-AMP cyclohydrolase / phosphoribosyl-ATP pyrophosphohydrolase: hisE.
(4) 5-(5-Phospho-D-ribosylaminoformimino)-1-(5-phosphoribosyl)-imidazole-4-carboxamide <=> N-(5'-Phospho-D-1'-ribulosylformimino)-5-amino-1-(5''-phospho-D-ribosyl)-4-imidazolecarboxamide (R04640, EC 5.3.1.16). Catalysed by phosphoribosylformimino-5-aminoimidazole carboxamide ribotide isomerase: hisA (NCTC13712_02630).
(5) N-(5'-Phospho-D-1'-ribulosylformimino)-5-amino-1-(5''-phospho-D-ribosyl)-4-imidazolecarboxamide <=> D-erythro-1-(Imidazol-4-yl)glycerol 3-phosphate. N-(5'-Phospho-D-1'-ribulosylformimino)-5-amino-1-(5''-phospho-D-ribosyl)-4-imidazolecarboxamide + L-Glutamine <=> D-erythro-1-(Imidazol-4-yl)glycerol 3-phosphate + 1-(5'-Phosphoribosyl)-5-amino-4-imidazolecarboxamide + L-Glutamate (R04558, EC 4.3.2.10). Catalysed by imidazole glycerol-phosphate synthase subunit HisF: hisF (NCTC13712_02629); imidazole glycerol-phosphate synthase subunit HisH: hisH1 (NCTC13712_02631).
(6) D-erythro-1-(Imidazol-4-yl)glycerol 3-phosphate <=> 3-(Imidazol-4-yl)-2-oxopropyl phosphate. D-erythro-1-(Imidazol-4-yl)glycerol 3-phosphate <=> 3-(Imidazol-4-yl)-2-oxopropyl phosphate + H2O (R03457, EC 4.2.1.19). Catalysed by imidazoleglycerol-phosphate dehydratase: hisB (NCTC13712_02632).
(7) 3-(Imidazol-4-yl)-2-oxopropyl phosphate <=> L-Histidinol phosphate. L-Histidinol phosphate + 2-Oxoglutarate <=> 3-(Imidazol-4-yl)-2-oxopropyl phosphate + L-Glutamate (R03243, EC 2.6.1.9). Catalysed by histidinol-phosphate aminotransferase: hisC_1 (NCTC13712_00689), hisC_2 (NCTC13712_02633).
(8) L-Histidinol phosphate <=> L-Histidinol. Reaction R03013. No gene is listed for this step.
(9) L-Histidinol <=> L-Histidinal. L-Histidinol + NAD+ <=> L-Histidinal + NADH + H+ (R03012, EC 1.1.1.23). Catalysed by histidinol dehydrogenase: hisD (NCTC13712_02634).
(10) L-Histidinal <=> L-Histidine. L-Histidinal + H2O + NAD+ <=> L-Histidine + NADH + H+ (R01163, EC 1.1.1.23). Catalysed by histidinol dehydrogenase: hisD.

[Heme biosynthesis, plants and bacteria, glutamate => heme (module M00121, partly present)]
(1) L-Glutamate <=> L-Glutamyl-tRNA(Glu). tRNA(Glu) + L-Glutamate + ATP <=> L-Glutamyl-tRNA(Glu) + Diphosphate + AMP (R05578, EC 6.1.1.24). Catalysed by nondiscriminating glutamyl-tRNA synthetase: gltX (NCTC13712_00478).
(2) L-Glutamyl-tRNA(Glu) <=> (S)-4-Amino-5-oxopentanoate. Reaction R04109 (hemA), as in step 1 of module M00926.
(3) (S)-4-Amino-5-oxopentanoate <=> 5-Aminolevulinate. Reaction R02272 (hemL1, hemL2), as in step 2 of module M00926.
(4) 5-Aminolevulinate <=> Porphobilinogen. Reaction R00036 (hemB), as in step 3 of module M00926.
(5) Porphobilinogen <=> Hydroxymethylbilane. Reaction R00084 (hemC), as in step 4 of module M00926.
(6) Hydroxymethylbilane <=> Uroporphyrinogen III. Reaction R03165 (NCTC13712_01658), as in step 5 of module M00926.
(7) Uroporphyrinogen III <=> Coproporphyrinogen III. Reaction R03197 (hemE), as in step 6 of module M00926.
(8) Coproporphyrinogen III <=> Protoporphyrinogen IX. Reaction R03220 or R06895. No gene is listed for this step.
(9) Protoporphyrinogen IX <=> Protoporphyrin. Protoporphyrinogen IX + 3 Oxygen <=> Protoporphyrin + 3 Hydrogen peroxide (R03222, EC 1.3.3.4). Catalysed by protoporphyrinogen/coproporphyrinogen III oxidase: hemY.
(10) Protoporphyrin <=> Heme. Protoporphyrin + Fe2+ <=> Heme + 2 H+ (R00310, EC 4.98.1.1). Catalysed by protoporphyrin/coproporphyrin ferrochelatase: hemH.

[Lysine biosynthesis, acetyl-DAP pathway, aspartate => lysine (module M00525, partly present)]
(1) L-Aspartate <=> 4-Phospho-L-aspartate. Reaction R00480 (thrA, lysC), as in step 1 of module M00017.
(2) 4-Phospho-L-aspartate <=> L-Aspartate 4-semialdehyde. Reaction R02291 (asd), as in step 2 of module M00017.
(3) L-Aspartate 4-semialdehyde <=> (2S,4S)-4-Hydroxy-2,3,4,5-tetrahydrodipicolinate. L-Aspartate 4-semialdehyde + Pyruvate <=> (2S,4S)-4-Hydroxy-2,3,4,5-tetrahydrodipicolinate + H2O (R10147, EC 4.3.3.7). Catalysed by 4-hydroxy-tetrahydrodipicolinate synthase: dapA (NCTC13712_01386).
(4) (2S,4S)-4-Hydroxy-2,3,4,5-tetrahydrodipicolinate <=> 2,3,4,5-Tetrahydrodipicolinate. 2,3,4,5-Tetrahydrodipicolinate + NAD+ + H2O <=> (2S,4S)-4-Hydroxy-2,3,4,5-tetrahydrodipicolinate + NADH + H+ (R04198, EC 1.17.1.8). Catalysed by 4-hydroxy-tetrahydrodipicolinate reductase: dapB (NCTC13712_01387). Alternatively: 2,3,4,5-Tetrahydrodipicolinate + NADP+ + H2O <=> (2S,4S)-4-Hydroxy-2,3,4,5-tetrahydrodipicolinate + NADPH + H+ (R04199, EC 1.17.1.8). Catalysed by 4-hydroxy-tetrahydrodipicolinate reductase: dapB.
(5) 2,3,4,5-Tetrahydrodipicolinate <=> N-Acetyl-L-2-amino-6-oxopimelate. 2,3,4,5-Tetrahydrodipicolinate + Acetyl-CoA + H2O <=> N-Acetyl-L-2-amino-6-oxopimelate + CoA (R04364, EC 2.3.1.89). Catalysed by tetrahydrodipicolinate N-acetyltransferase: dapH (NCTC13712_01388).
(6) N-Acetyl-L-2-amino-6-oxopimelate <=> N6-Acetyl-LL-2,6-diaminoheptanedioate. N6-Acetyl-LL-2,6-diaminoheptanedioate + 2-Oxoglutarate <=> N-Acetyl-L-2-amino-6-oxopimelate + L-Glutamate (R04467, EC 2.6.1.-). Catalysed by aminotransferase: patA (NCTC13712_00995).
(7) N6-Acetyl-LL-2,6-diaminoheptanedioate <=> LL-2,6-Diaminoheptanedioate. Reaction R02733. No gene is listed for this step.
(8) LL-2,6-Diaminoheptanedioate <=> meso-2,6-Diaminoheptanedioate. Reaction R02735. No gene is listed for this step.
(9) meso-2,6-Diaminoheptanedioate <=> L-Lysine. meso-2,6-Diaminoheptanedioate <=> L-Lysine + CO2 (R00451, EC 4.1.1.20). Catalysed by diaminopimelate decarboxylase: lysA_2 (NCTC13712_01391).

[Pimeloyl-ACP biosynthesis, BioC-BioH pathway, malonyl-ACP => pimeloyl-ACP (module M00572, partly present)]
(1) Malonyl-[acyl-carrier protein] <=> Malonyl-[acp] methyl ester. Reaction R09543. No gene is listed for this step.
(2) Malonyl-[acp] methyl ester <=> 3-Ketoglutaryl-[acp] methyl ester. Malonyl-[acp] methyl ester + Malonyl-[acyl-carrier protein] <=> 3-Ketoglutaryl-[acp] methyl ester + CO2 + Acyl-carrier protein (R10115, EC 2.3.1.179). Catalysed by 3-oxoacyl-[acyl-carrier-protein] synthase II: fabF.
(3) 3-Ketoglutaryl-[acp] methyl ester <=> 3-Hydroxyglutaryl-[acp] methyl ester. 3-Ketoglutaryl-[acp] methyl ester + NADPH + H+ <=> 3-Hydroxyglutaryl-[acp] methyl ester + NADP+ (R10116, EC 1.1.1.100). Catalysed by 3-oxoacyl-[acyl-carrier protein] reductase: fabG_1, fabG_2.
(4) 3-Hydroxyglutaryl-[acp] methyl ester <=> Enoylglutaryl-[acp] methyl ester. 3-Hydroxyglutaryl-[acp] methyl ester <=> Enoylglutaryl-[acp] methyl ester + H2O (R10117, EC 4.2.1.59). Catalysed by 3-hydroxyacyl-[acyl-carrier-protein] dehydratase: fabZ.
(5) Enoylglutaryl-[acp] methyl ester <=> Glutaryl-[acp] methyl ester. Enoylglutaryl-[acp] methyl ester + NADPH + H+ <=> Glutaryl-[acp] methyl ester + NADP+ (R10118, EC 1.3.1.10). Catalysed by enoyl-[acyl-carrier protein] reductase I: fabI.
(6) Glutaryl-[acp] methyl ester <=> 3-Ketopimeloyl-[acp] methyl ester. Glutaryl-[acp] methyl ester + Malonyl-[acyl-carrier protein] <=> 3-Ketopimeloyl-[acp] methyl ester + CO2 + Acyl-carrier protein (R10119, EC 2.3.1.179). Catalysed by 3-oxoacyl-[acyl-carrier-protein] synthase II: fabF.
(7) 3-Ketopimeloyl-[acp] methyl ester <=> 3-Hydroxypimeloyl-[acp] methyl ester. 3-Ketopimeloyl-[acp] methyl ester + NADPH + H+ <=> 3-Hydroxypimeloyl-[acp] methyl ester + NADP+ (R10120, EC 1.1.1.100). Catalysed by 3-oxoacyl-[acyl-carrier protein] reductase: fabG_1, fabG_2.
(8) 3-Hydroxypimeloyl-[acp] methyl ester <=> Enoylpimeloyl-[acp] methyl ester. 3-Hydroxypimeloyl-[acp] methyl ester <=> Enoylpimeloyl-[acp] methyl ester + H2O (R10121, EC 4.2.1.59). Catalysed by 3-hydroxyacyl-[acyl-carrier-protein] dehydratase: fabZ.
(9) Enoylpimeloyl-[acp] methyl ester <=> Pimeloyl-[acyl-carrier protein] methyl ester. Enoylpimeloyl-[acp] methyl ester + NADPH + H+ <=> Pimeloyl-[acyl-carrier protein] methyl ester + NADP+ (R10122, EC 1.3.1.10). Catalysed by enoyl-[acyl-carrier protein] reductase I: fabI.
(10) Pimeloyl-[acyl-carrier protein] methyl ester <=> Pimeloyl-[acyl-carrier protein]. Reaction R09725. No gene is listed for this step.

[Siroheme biosynthesis, glutamyl-tRNA => siroheme (module M00846, partly present)]
(1) L-Glutamyl-tRNA(Glu) <=> (S)-4-Amino-5-oxopentanoate. Reaction R04109 (hemA), as in step 1 of module M00926.
(2) (S)-4-Amino-5-oxopentanoate <=> 5-Aminolevulinate. Reaction R02272 (hemL1, hemL2), as in step 2 of module M00926.
(3) 5-Aminolevulinate <=> Porphobilinogen. Reaction R00036 (hemB), as in step 3 of module M00926.
(4) Porphobilinogen <=> Hydroxymethylbilane. Reaction R00084 (hemC), as in step 4 of module M00926.
(5) Hydroxymethylbilane <=> Uroporphyrinogen III. Reaction R03165 (NCTC13712_01658), as in step 5 of module M00926.
(6) Uroporphyrinogen III <=> Precorrin 2. 2 S-Adenosyl-L-methionine + Uroporphyrinogen III <=> 2 S-Adenosyl-L-homocysteine + Precorrin 2 (R03194, EC 2.1.1.107). Catalysed by uroporphyrin-III C-methyltransferase: cysG (NCTC13712_02348).
(7) Precorrin 2 <=> Sirohydrochlorin. Precorrin 2 + NAD+ <=> Sirohydrochlorin + NADH + H+ (R03947, EC 1.3.1.76). Catalysed by precorrin-2 dehydrogenase: sirC (NCTC13712_02573).
(8) Sirohydrochlorin <=> Siroheme. Reaction R02864. No gene is listed for this step.

[Shikimate pathway, phosphoenolpyruvate + erythrose-4P => chorismate (module M00022, partly present)]
(1) Phosphoenolpyruvate + D-Erythrose 4-phosphate <=> 2-Dehydro-3-deoxy-D-arabino-heptonate 7-phosphate. Phosphoenolpyruvate + D-Erythrose 4-phosphate + H2O <=> 2-Dehydro-3-deoxy-D-arabino-heptonate 7-phosphate + Orthophosphate (R01826, EC 2.5.1.54). Catalysed by 3-deoxy-7-phosphoheptulonate synthase / chorismate mutase: aroA_2 (NCTC13712_01729).
(2) 2-Dehydro-3-deoxy-D-arabino-heptonate 7-phosphate <=> 3-Dehydroquinate. 2-Dehydro-3-deoxy-D-arabino-heptonate 7-phosphate <=> 3-Dehydroquinate + Orthophosphate (R03083, EC 4.2.3.4). Catalysed by 3-dehydroquinate synthase: aroB (NCTC13712_01456).
(3) 3-Dehydroquinate <=> 3-Dehydroshikimate. 3-Dehydroquinate <=> 3-Dehydroshikimate + H2O (R03084, EC 4.2.1.10). Catalysed by 3-dehydroquinate dehydratase I: aroD (NCTC13712_00842).
(4) 3-Dehydroshikimate <=> Shikimate. Shikimate + NADP+ <=> 3-Dehydroshikimate + NADPH + H+ (R02413, EC 1.1.1.25). Catalysed by shikimate dehydrogenase: aroE (NCTC13712_01592).
(5) Shikimate <=> Shikimate 3-phosphate. Reaction R02412. No gene is listed for this step.
(6) Shikimate 3-phosphate <=> 5-O-(1-Carboxyvinyl)-3-phosphoshikimate. Phosphoenolpyruvate + Shikimate 3-phosphate <=> Orthophosphate + 5-O-(1-Carboxyvinyl)-3-phosphoshikimate (R03460, EC 2.5.1.19). Catalysed by 3-phosphoshikimate 1-carboxyvinyltransferase: aroA_1 (NCTC13712_01455).
(7) 5-O-(1-Carboxyvinyl)-3-phosphoshikimate <=> Chorismate. 5-O-(1-Carboxyvinyl)-3-phosphoshikimate <=> Chorismate + Orthophosphate (R01714, EC 4.2.3.5). Catalysed by chorismate synthase: aroC (NCTC13712_01457).

[De novo pyrimidine biosynthesis, glutamine (+ PRPP) => UMP (module M00051, partly present)]
(1) L-Glutamine <=> Carbamoyl phosphate. 2 ATP + L-Glutamine + HCO3- + H2O <=> 2 ADP + Orthophosphate + L-Glutamate + Carbamoyl phosphate (R00575, EC 6.3.5.5). Catalysed by carbamoyl-phosphate synthase large subunit: carB (NCTC13712_01148); carbamoyl-phosphate synthase small subunit: carA (NCTC13712_01147).
(2) Carbamoyl phosphate <=> N-Carbamoyl-L-aspartate. Carbamoyl phosphate + L-Aspartate <=> Orthophosphate + N-Carbamoyl-L-aspartate (R01397, EC 2.1.3.2). Catalysed by aspartate carbamoyltransferase catalytic subunit: pyrB (NCTC13712_01145).
(3) N-Carbamoyl-L-aspartate <=> (S)-Dihydroorotate. (S)-Dihydroorotate + H2O <=> N-Carbamoyl-L-aspartate (R01993, EC 3.5.2.3). Catalysed by dihydroorotase: pyrC (NCTC13712_01146).
(4) (S)-Dihydroorotate <=> Orotate. (S)-Dihydroorotate + Fumarate <=> Orotate + Succinate (R01867, EC 1.3.98.1). Catalysed by dihydroorotate dehydrogenase (fumarate): pyrD (NCTC13712_02544).
(5) Orotate + 5-Phospho-alpha-D-ribose 1-diphosphate <=> Orotidine 5'-phosphate. Orotidine 5'-phosphate + Diphosphate <=> Orotate + 5-Phospho-alpha-D-ribose 1-diphosphate (R01870, EC 2.4.2.10). Catalysed by orotate phosphoribosyltransferase: pyrE (NCTC13712_01150).
(6) Orotidine 5'-phosphate <=> UMP. Orotidine 5'-phosphate <=> UMP + CO2 (R00965, EC 4.1.1.23). Catalysed by orotidine-5'-phosphate decarboxylase: pyrF (NCTC13712_01149).

[C5 isoprenoid biosynthesis, mevalonate pathway (module M00095, partly present)]
(1) Acetyl-CoA <=> Acetoacetyl-CoA. 2 Acetyl-CoA <=> CoA + Acetoacetyl-CoA (R00238, EC 2.3.1.16, 2.3.1.9). Catalysed by acetyl-CoA C-acetyltransferase: NCTC13712_00300, NCTC13712_00527; acetyl-CoA acyltransferase: thlA (NCTC13712_00177).
(2) Acetoacetyl-CoA + Acetyl-CoA <=> (S)-3-Hydroxy-3-methylglutaryl-CoA. (S)-3-Hydroxy-3-methylglutaryl-CoA + CoA <=> Acetyl-CoA + H2O + Acetoacetyl-CoA (R01978, EC 2.3.3.10). Catalysed by hydroxymethylglutaryl-CoA synthase: pksG (NCTC13712_02500).
(3) (S)-3-Hydroxy-3-methylglutaryl-CoA <=> (R)-Mevalonate. Reaction R02082. No gene is listed for this step.
(4) (R)-Mevalonate <=> (R)-5-Phosphomevalonate. ATP + (R)-Mevalonate <=> ADP + (R)-5-Phosphomevalonate (R02245, EC 2.7.1.36). Catalysed by mevalonate kinase: NCTC13712_00542.
(5) (R)-5-Phosphomevalonate <=> (R)-5-Diphosphomevalonate. ATP + (R)-5-Phosphomevalonate <=> ADP + (R)-5-Diphosphomevalonate (R03245, EC 2.7.4.2). Catalysed by phosphomevalonate kinase: NCTC13712_00544.
(6) (R)-5-Diphosphomevalonate <=> Isopentenyl diphosphate. ATP + (R)-5-Diphosphomevalonate <=> ADP + Orthophosphate + Isopentenyl diphosphate + CO2 (R01121, EC 4.1.1.33). Catalysed by diphosphomevalonate decarboxylase: NCTC13712_00543.
(7) Isopentenyl diphosphate <=> Dimethylallyl diphosphate (R01123, EC 5.3.3.2). Catalysed by isopentenyl-diphosphate Delta-isomerase: fni (NCTC13712_02295).

[Cysteine biosynthesis, methionine => cysteine (module M00609, partly present)]
(1) L-Methionine <=> S-Adenosyl-L-methionine. Orthophosphate + Diphosphate + S-Adenosyl-L-methionine <=> ATP + L-Methionine + H2O (R00177, EC 2.5.1.6). Catalysed by S-adenosylmethionine synthetase: metK (NCTC13712_01779).
(2) S-Adenosyl-L-methionine <=> S-Adenosyl-L-homocysteine. Reaction R10404. No gene is listed for this step.
(3) S-Adenosyl-L-homocysteine <=> S-Ribosyl-L-homocysteine. S-Adenosyl-L-homocysteine + H2O <=> S-Ribosyl-L-homocysteine + Adenine (R00194, EC 3.2.2.9). Catalysed by adenosylhomocysteine nucleosidase: mtnN (NCTC13712_01595).
(4) S-Ribosyl-L-homocysteine <=> L-Homocysteine. S-Ribosyl-L-homocysteine <=> (S)-4,5-Dihydroxypentane-2,3-dione + L-Homocysteine (R01291, EC 4.4.1.21). Catalysed by S-ribosylhomocysteine lyase: luxS (NCTC13712_02075).
(5) L-Homocysteine <=> L-Cystathionine. O-Acetyl-L-serine + L-Homocysteine <=> L-Cystathionine + Acetate (R10305, EC 2.5.1.134). Catalysed by cystathionine beta-synthase (O-acetyl-L-serine): mccA (NCTC13712_00385).
(6) L-Cystathionine <=> L-Cysteine. L-Cystathionine + H2O <=> L-Cysteine + Ammonia + 2-Oxobutanoate (R01001, EC 4.4.1.1). Catalysed by cystathionine gamma-lyase / homocysteine desulfhydrase: mccB (NCTC13712_00386).

[Pyrimidine deoxyribonucleotide biosynthesis, UDP => dTTP (module M00938, partly present)]
(1) UDP <=> dUDP. Reaction R02018 (nrdE2, nrdF1), as in step 7 of module M00053.
(2) dUDP <=> dUTP. Reaction R02331 (ndk), as in step 8 of module M00053.
(3) dUTP <=> dUMP. Reaction R02100. No gene is listed for this step.
(4) dUMP <=> dTMP. dUMP + 5,10-Methylenetetrahydrofolate <=> Dihydrofolate + dTMP (R02101, EC 2.1.1.45). Catalysed by thymidylate synthase: thyA (NCTC13712_01419).
(5) dTMP <=> dTDP. ATP + dTMP <=> ADP + dTDP (R02094, EC 2.7.4.9). Catalysed by dTMP kinase: tmk (NCTC13712_00414).
(6) dTDP <=> dTTP. ATP + dTDP <=> ADP + dTTP (R02093, EC 2.7.4.6). Catalysed by nucleoside-diphosphate kinase: ndk.

[Methylcitrate cycle (module M00982, partly present)]
(1) Oxaloacetate + Propanoyl-CoA <=> 2-Methylcitrate. 2-Methylcitrate + CoA <=> Propanoyl-CoA + Oxaloacetate + H2O (R00931, EC 2.3.3.5). Catalysed by 2-methylcitrate synthase: citZ.
(2) 2-Methylcitrate <=> 2-Methyl-trans-aconitate. Reaction R11263. No gene is listed for this step.
(3) 2-Methyl-trans-aconitate <=> (Z)-But-2-ene-1,2,3-tricarboxylate. Reaction R11264. No gene is listed for this step.
(4) (Z)-But-2-ene-1,2,3-tricarboxylate <=> (2S,3R)-3-Hydroxybutane-1,2,3-tricarboxylate. (2S,3R)-3-Hydroxybutane-1,2,3-tricarboxylate <=> (Z)-But-2-ene-1,2,3-tricarboxylate + H2O (R04425, EC 4.2.1.99). Catalysed by aconitate hydratase A / 2-methylisocitrate dehydratase: acnA.
(5) (2S,3R)-3-Hydroxybutane-1,2,3-tricarboxylate <=> Succinate. Reaction R00409. No gene is listed for this step.
(6) Succinate <=> Fumarate. Reaction R02164 (frdA, frdB, sdhC), as in step 8 of module M00009.
(7) Fumarate <=> (S)-Malate. Reaction R01082 (fumC), as in step 9 of module M00009.
(8) (S)-Malate <=> Oxaloacetate. Reaction R00361 (mqo1, mqo2), as in step 10 of module M00009.

[Ornithine biosynthesis, glutamate => ornithine (module M00028, partly present)]
(1) L-Glutamate <=> N-Acetyl-L-glutamate. Acetyl-CoA + L-Glutamate <=> CoA + N-Acetyl-L-glutamate (R00259, EC 2.3.1.1). Catalysed by glutamate N-acetyltransferase / amino-acid N-acetyltransferase: argJ (NCTC13712_00137).
(2) N-Acetyl-L-glutamate <=> N-Acetyl-L-glutamate 5-phosphate. ATP + N-Acetyl-L-glutamate <=> ADP + N-Acetyl-L-glutamate 5-phosphate (R02649, EC 2.7.2.8). Catalysed by acetylglutamate kinase: argB (NCTC13712_00136).
(3) N-Acetyl-L-glutamate 5-phosphate <=> N-Acetyl-L-glutamate 5-semialdehyde. N-Acetyl-L-glutamate 5-semialdehyde + Orthophosphate + NADP+ <=> N-Acetyl-L-glutamate 5-phosphate + NADPH + H+ (R03443, EC 1.2.1.38). Catalysed by N-acetyl-gamma-glutamyl-phosphate reductase: argC (NCTC13712_00138).
(4) N-Acetyl-L-glutamate 5-semialdehyde <=> N-Acetylornithine. Reaction R02283. No gene is listed for this step.
(5) N-Acetylornithine <=> L-Ornithine. N-Acetylornithine + L-Glutamate <=> L-Ornithine + N-Acetyl-L-glutamate (R02282, EC 2.3.1.35). Catalysed by glutamate N-acetyltransferase / amino-acid N-acetyltransferase: argJ.

[Phenylalanine biosynthesis, chorismate => phenylpyruvate => phenylalanine (module M00024, partly present)]
(1) Chorismate <=> Prephenate (R01715, EC 5.4.99.5). Catalysed by chorismate mutase: NCTC13712_01639; 3-deoxy-7-phosphoheptulonate synthase / chorismate mutase: aroA_2.
(2) Prephenate <=> Phenylpyruvate. Prephenate <=> Phenylpyruvate + H2O + CO2 (R01373, EC 4.2.1.51). Catalysed by prephenate dehydratase: pheA (NCTC13712_01936).
(3) Phenylpyruvate <=> L-Phenylalanine. L-Phenylalanine + 2-Oxoglutarate <=> Phenylpyruvate + L-Glutamate (R00694, EC 2.6.1.9). Catalysed by histidinol-phosphate aminotransferase: hisC_1, hisC_2.

[Tyrosine biosynthesis, chorismate => HPP => tyrosine (module M00025, partly present)]
(1) Chorismate <=> Prephenate. Reaction R01715 (NCTC13712_01639, aroA_2), as in step 1 of module M00024.
(2) Prephenate <=> 3-(4-Hydroxyphenyl)pyruvate. Prephenate + NAD+ <=> 3-(4-Hydroxyphenyl)pyruvate + CO2 + NADH + H+ (R01728, EC 1.3.1.12). Catalysed by prephenate dehydrogenase: tyrC (NCTC13712_01356).
(3) 3-(4-Hydroxyphenyl)pyruvate <=> L-Tyrosine. L-Tyrosine + 2-Oxoglutarate <=> 3-(4-Hydroxyphenyl)pyruvate + L-Glutamate (R00734, EC 2.6.1.9). Catalysed by histidinol-phosphate aminotransferase: hisC_1, hisC_2.

[Isoleucine biosynthesis, pyruvate => 2-oxobutanoate (module M00535, partly present)]
(1) Pyruvate <=> (R)-2-Methylmalate. Reaction R07399. No gene is listed for this step.
(2) (R)-2-Methylmalate <=> 2-Methylmaleate. (R)-2-Methylmalate <=> 2-Methylmaleate + H2O (R03896, EC 4.2.1.35). Catalysed by 3-isopropylmalate/(R)-2-methylmalate dehydratase large subunit: leuC; 3-isopropylmalate/(R)-2-methylmalate dehydratase small subunit: leuD.
(3) 2-Methylmaleate <=> D-erythro-3-Methylmalate. 2-Methylmaleate + H2O <=> D-erythro-3-Methylmalate (R03898, EC 4.2.1.35). Catalysed by 3-isopropylmalate/(R)-2-methylmalate dehydratase large subunit: leuC; 3-isopropylmalate/(R)-2-methylmalate dehydratase small subunit: leuD.
(4) D-erythro-3-Methylmalate <=> 2-Oxobutanoate. 2-Oxobutanoate + CO2 + NADH + H+ <=> D-erythro-3-Methylmalate + NAD+ (R00994, EC 1.1.1.85). Catalysed by 3-isopropylmalate dehydrogenase: leuB.

[Assimilatory nitrate reduction, nitrate => ammonia (module M00531, partly present)]
(1) Nitrate <=> Nitrite. Nitrite + Acceptor + H2O <=> Nitrate + Reduced acceptor (R00798, EC 1.7.99.-). Catalysed by nitrate reductase / nitrite oxidoreductase, alpha subunit: narG (NCTC13712_02347); nitrate reductase / nitrite oxidoreductase, beta subunit: narH (NCTC13712_02346); nitrate reductase gamma subunit: narX (NCTC13712_02344).
